Carbohydrates and related molecules in an organism or community that the file does not name
Subsystem of SRR9275248.asm1 (Gibbons-Lab/2021_microbiome_course_data), a genome-scale metabolic model of an organism or community that the file does not name. It holds 13 reactions and 6 genes.
The model file names no subsystems; reactions are grouped by the subsystem or pathway that their identifiers have in BiGG, VMH, KEGG or MetaCyc, so a group may be only a fragment of its pathway.

- H2O + NAD+ + Propanal -> 2 H+ + NADH + Propionate (n-C3:0) in the cytosol. Aldehyde dehydrogenase  propanal  NAD, encoded by k141_31_18.
- Aminoacetaldehyde C2H5NO + H2O + NAD+ -> Glycine + 2 H+ + NADH in the cytosol. Aldehyde dehydrogenase  aminoacetaldehyde  NAD, encoded by k141_31_18.
- H2O + S Methylmalonate semialdehyde + NAD+ -> 2 H+ + Methylmalonate + NADH in the cytosol. Aldehyde dehydrogenase  methylmalonate semialdehyde  NAD, encoded by k141_31_18.
- H2O + Hexanal + NAD+ -> 2 H+ + Hexanoate (n-C6:0) + NADH in the cytosol. Aldehyde dehydrogenase  hexanal  NAD (EC 1.2.1.3, 1.2.1.36, 1.2.1.48, 1.2.1.5), encoded by k141_31_18.
- L-Arabinose + H+ + NADPH <-> L Arabinitol + NADP+ in the cytosol. Arabinose reductase (EC 1.1.1.2, 1.1.1.21), encoded by k141_28_264.
- Cellobiose + H2O -> 2 D-Glucose in the extracellular space. Beta glucosidase  cellobiose (EC 3.2.1.21, 3.2.1.74), encoded by k141_30_8.
- H2O + Alpha Methyl D glucoside -> D-Glucose + Methanol in the extracellular space. Beta glucosidase  methyl alpha D glucoside (EC 3.2.1.21), encoded by k141_30_8.
- H2O + Beta Methylglucoside -> D-Glucose + Methanol in the extracellular space. Beta glucosidase (EC 3.2.1.21), encoded by k141_30_8.
- Alpha L Arabinan + 3 H2O -> 3 L-Arabinose in the extracellular space. Alpha N arabinofuranosidase, encoded by k141_23_58.
- 2-Methylcitrate <-> Methylisocitrate in the cytosol. Methyl cis aconitase, no gene assigned.
- Dextrin + 2 H2O -> 2 D-Glucose in the cytosol. Maltodextrin glucosidase  dextrin, encoded by k141_31_42.
- H2O + Salicin 6-phosphate -> 2 Hydroxymethyl phenol + D-Glucose 6-phosphate in the cytosol. Salicin 6 phosphate glucohydrolase (EC 3.2.1.86), encoded by k141_30_8.
- H+ + L-tartrate -> CO2 + (R)-Glycerate in the cytosol. Tartrate decarboxylase (EC 4.1.1.73), encoded by k141_3_10.

Genes: k141_31_18, k141_28_264, k141_30_8, k141_23_58, k141_31_42, k141_3_10